AGORA2 Lactobacillus reuteri ERR2221204: Reactions with no subsystem
Organism: Lactobacillus reuteri ERR2221204
14 reactions.

1. adenine phosphoribosyltransferase, reversible
   AMP + Diphosphate ⇌ Adenine + 5-Phospho-alpha-D-ribose 1-diphosphate  (cytoplasm)

2. R Group to Palmitate Conversion
   R total 2 coenzyme A → Palmitoyl-CoA (n-C16:0CoA)  (cytoplasm)

3. Fatty acid oxidation (tetradecansoyl-CoA)
   3 Acetyl-CoA + 3 Hydrogen peroxide + 3 H+ + 3 NADH + Stearoyl-CoA (n-C18:0CoA) → 3 CoA + 3 H2O + 3 NAD+ + 3 O2 + tetracosanoyl-CoA (n-C24:0CoA)  (cytoplasm)

4. fatty-acid--CoA ligase, reversed
   AMP + Diphosphate + tetracosanoyl-CoA (n-C24:0CoA) → ATP + CoA + tetracosanoate  (cytoplasm)

5. fatty acid synthase (n-C26:0)
   3 H+ + Malonyl-CoA + 2 NADPH + tetracosanoate → CO2 + CoA + H2O + cerotate + 2 NADP+  (cytoplasm)

6. Hexanoic Acid CoA Ligase
   CoA + H+ + cerotate → H2O + Hexacosanoyl-CoA (n-C26:0CoA)  (cytoplasm)

7. R Group Artificial Flux
   Hexacosanoyl-CoA (n-C26:0CoA) → 1.625 R group 5 Coenzyme A  (cytoplasm)

8. R Total Flux
   R group 5 Coenzyme A → R total Coenzyme A  (cytoplasm)

9. Esterification of Cholesterol to Cholesterol Ester
   R total Coenzyme A + cholesterol → CoA + cholesterol ester  (cytoplasm)

10. fatty acyl-ACP synthase (n-C8:0ACP), lumped reaction
   Acetyl-ACP + 9 H+ + 3 Malonyl-[acyl-carrier protein] + 6 NADPH ⇌ 3 acyl carrier protein + 3 CO2 + 3 H2O + 6 NADP+ + Octanoyl-ACP (n-C8:0ACP)  (cytoplasm)

11. bio1
   0.0030965 10-Formyltetrahydrofolate + 0.0030965 2-Demethylmenaquinone 8 + 0.0030965 5-Methyltetrahydrofolate + 0.0030965 acyl carrier protein + 0.025011 Peptidoglycan polymer (n subunits) + 0.0030965 Adenosylcobalamin + 0.42793 L-alanine + 0.0030965 S-Adenosyl-L-methionine + 0.2467 L-arginine + 0.20083 L-asparagine + 0.20083 L-aspartate + 40.1102 ATP + 0.0030965 calcium(2+) + 0.0030965 Chloride + 0.010648 cardiolipin (tetraoctadecanoyl, n-C18:0) + 0.010648 cardiolipin (14-methyl-hexadecanoyl, anteiso-C17) + 0.010648 cardiolipin (15-methyl-hexadecanoyl, iso-C17) + 0.0030965 CoA + 0.0030965 Co2+ + 0.084104 CTP + 0.0030965 Cu2+ + 0.076147 L-cysteine + 0.01974 dATP + 0.012305 dCTP + 0.012305 dGTP + DNA replication + 0.01974 dTTP + 0.0030965 FAD + 0.0030965 Fe2+ + 0.0030965 Fe3+ + 0.21909 L-glutamine + 0.21909 L-glutamate + 0.50987 Glycine + 0.001806 glycerol teichoic acid (n=45), linked, unsubstituted + 0.001806 glycerol teichoic acid (n=45), linked, D-ala substituted + 0.001806 glycerol teichoic acid (n=45), linked, glucose substituted + 0.0030965 Reduced glutathione + 0.13541 GTP + 35.5403 H2O + 0.079264 L-histidine + 0.2418 L-isoleucine + 0.0030965 potassium + 0.37539 L-leucine + 0.28544 L-lysine + 0.1278 L-methionine + 0.0030965 magnesium + 0.0030965 Mn2+ + 0.0030965 Menaquinone 8 + 0.0030965 NAD+ + 0.0030965 NADP+ + 0.010648 phosphatidylethanolamine (dioctadecanoyl, n-C18:0) + 0.010648 Phosphatidylethanolamine (14-methyl-hexadecanoyl, anteiso-C17) + 0.010648 Phosphatidylethanolamine (15-methyl-hexadecanoyl, iso-C17) + 0.010648 Phosphatidylglycerol (dioctadecanoyl, n-C18:0) + 0.010648 Phosphatidylglycerol (14-methyl-hexadecanoyl, anteiso-C17) + 0.010648 Phosphatidylglycerol (15-methyl-hexadecanoyl, iso-C17) + 0.15452 L-phenylalanine + 0.0030965 Protoheme + 0.18435 L-proline + Protein biosynthesis + 0.0030965 Putrescine + 0.0030965 Pyridoxal 5-phosphate + 0.0030965 Ubiquinone-8 + 0.0030965 Riboflavin + RNA transcription + 0.17946 L-serine + 0.0030965 Siroheme + 0.0030965 sulfate + 0.0030965 Spermidine + 0.001885 minor teichoic acid (acetylgalactosamine glucose phosphate, n=30) + 0.0030965 5,6,7,8-Tetrahydrofolate + 0.0030965 Thiamine diphosphate + 0.21107 L-threonine + 0.047202 L-tryptophan + 0.12068 L-tyrosine + 0.025011 Undecaprenyl diphosphate + 0.090832 UTP + 0.35223 L-valine + 0.0030965 Zinc → 0.025011 Peptidoglycan polymer (n-1 subunits) + 40 ADP + 0.0030965 apoprotein + Produced biomass + 0.0030965 Cobinamide + 0.0030965 5,6-Dimethylbenzimidazole + 40 H+ + 39.9969 phosphate + 0.48461 Diphosphate  (cytoplasm)

12. Sulfite:oxygen oxidoreductase
   H2O + O2 + Sulfite → Hydrogen peroxide + sulfate  (cytoplasm)

13. Cysteamine:Oxygen Oxidoreductase, EC 1.13.11.19
   cysteaminium + O2 ⇌ H+ + Hypotaurine  (cytoplasm)

14. Hypotaurine Oxidase
   2 Hypotaurine + O2 → 2 Taurine  (cytoplasm)